Carbon fixation pathways in prokaryotes in Meiothermus ruber (strain ATCC 35948 / DSM 1279 / VKM B-1258 / 21)
Subsystem of Path2Models BMID000000142158, a genome-scale metabolic model of Meiothermus ruber (strain ATCC 35948 / DSM 1279 / VKM B-1258 / 21). It holds 17 reactions and 16 genes.
The model assigns no subsystems; reactions are grouped by the KEGG pathway of their KEGG reaction, so a group may be only a fragment of its pathway. Arrows are two-way because the pipeline did not curate directions.

- H(+) + NADH(2-) + (6R)-5,10-methylenetetrahydrofolate ⇌ 5-methyltetrahydrofolate(2-) + NAD(+) in the intracellular. 5-methyltetrahydrofolate:NAD+ oxidoreductase (EC 1.5.1.20), encoded by MetaCyc_GI6U_491_MONOMER.
- H(+) + NADH(2-) + oxaloacetate ⇌ NAD(+) + (S)-malate in the intracellular. (S)-malate:NAD+ oxidoreductase (EC 1.1.1.299, 1.1.1.37, 1.1.1.38), encoded by MetaCyc_GI6U_2608_MONOMER.
- H2O + fumarate(2-) ⇌ (S)-malate in the intracellular. (S)-malate hydro-lyase (fumarate-forming) (EC 4.2.1.2), encoded by MetaCyc_GI6U_1667_MONOMER.
- crotonoyl-CoA(4-) ⇌ vinylacetyl-CoA(4-) in the intracellular. Vinylacetyl-CoA delta3-delta2-isomerase (EC 5.3.3.3), encoded by MetaCyc_GI6U_1363_MONOMER.
- ATP + formate + (6S)-5,6,7,8-tetrahydrofolate ⇌ 10-formyltetrahydrofolate(2-) + ADP + phosphate in the intracellular. Formate:tetrahydrofolate ligase (ADP-forming) (EC 3.5.4.9, 6.3.4.3), encoded by MetaCyc_GI6U_2416_MONOMER.
- H2O + (6R)-5,10-methenyltetrahydrofolate ⇌ H(+) + 10-formyltetrahydrofolate(2-) in the intracellular. 5,10-Methenyltetrahydrofolate 5-hydrolase (decyclizing) (EC 3.5.4.9, 6.3.4.3), encoded by MetaCyc_GI6U_2416_MONOMER.
- (6R)-5,10-methylenetetrahydrofolate + NADP(+) ⇌ (6R)-5,10-methenyltetrahydrofolate + NADPH in the intracellular. 5,10-methylenetetrahydrofolate:NADP+ oxidoreductase (EC 1.5.1.5), encoded by MetaCyc_GI6U_2416_MONOMER.
- H2O + cis-aconitate(3-) ⇌ citrate in the intracellular. citrate hydro-lyase (cis-aconitate-forming) (EC 4.2.1.3, 4.2.1.4), encoded by MetaCyc_GI6U_1255_MONOMER.
- CoA + acetyl phosphate(2-) ⇌ acetyl-CoA(4-) + phosphate in the intracellular. acetyl-CoA:phosphate acetyltransferase (EC 2.3.1.8), no gene assigned.
- acetyl-CoA(4-) + glyoxylate ⇌ (S)-malyl-CoA in the intracellular. (3S)-3-carboxy-3-hydroxypropanoyl-CoA glyoxylate-lyase (acetyl-CoA-forming) (EC 4.1.3.24), no gene assigned.
- H(+) + CO(2) + reduced ferredoxin + acetyl-CoA(4-) ⇌ CoA + oxidized ferredoxin + pyruvate in the intracellular. pyruvate:ferredoxin 2-oxidoreductase (CoA-acetylating) (EC 1.2.7.-, 1.2.7.1), no gene assigned.
- pyruvate + ATP + bicarbonate ⇌ H(+) + oxaloacetate + ADP + phosphate in the intracellular. Pyruvate:carbon-dioxide ligase (ADP-forming) (EC 6.4.1.1), encoded by MetaCyc_GI6U_1582_MONOMER.
- H2O + pyruvate + ATP ⇌ 2 H(+) + AMP + phosphoenolpyruvate + phosphate in the intracellular. ATP:pyruvate,water phosphotransferase (EC 2.7.9.2), encoded by MetaCyc_GI6U_2623_MONOMER.
- diphosphate(3-) + AMP + acetyl-CoA(4-) ⇌ CoA + acetate + ATP in the intracellular. Acetate:CoA ligase (AMP-forming) (EC 6.2.1.1), encoded by MetaCyc_GI6U_1329_MONOMER or MetaCyc_GI6U_1331_MONOMER.
- acetyl phosphate(2-) + ADP ⇌ acetate + ATP in the intracellular. ATP:acetate phosphotransferase (EC 2.7.2.1, 2.7.2.15), encoded by MetaCyc_GI6U_1161_MONOMER.
- formate + NADP(+) ⇌ CO(2) + NADPH in the intracellular. formate:NADP+ oxidoreductase (EC 1.2.1.2, 1.2.1.43), no gene assigned.
- H2O + crotonoyl-CoA(4-) ⇌ (S)-3-hydroxybutanoyl-CoA(4-) in the intracellular. (S)-3-Hydroxybutanoyl-CoA hydro-lyase (EC 4.2.1.-, 4.2.1.116, 4.2.1.17, 4.2.1.55), encoded by MetaCyc_GI6U_1246_MONOMER or MetaCyc_GI6U_1838_MONOMER or MetaCyc_GI6U_1839_MONOMER or MetaCyc_GI6U_2158_MONOMER or MetaCyc_GI6U_2797_MONOMER.